A KEGG organism pathway
Organism: Lactococcus lactis subsp. lactis IO-1 (Prokaryotes > Bacteria > Bacilli > Lactococcus)
The steps and any description are KEGG's general ones. This genome's genes are matched to them by orthology.

## Reaction sequence 1 (genes listed for only part of it)
1) D-Glucose 1-phosphate => UDP-glucose. UTP + D-Glucose 1-phosphate <=> Diphosphate + UDP-glucose (R00289, EC 2.7.7.9). Catalysed by UTP--glucose-1-phosphate uridylyltransferase: hasC (lilo_1313).
2) UDP-glucose => Amylose. Reaction R00292. No gene is listed for this step.
3) From the substrate of step 1: D-Glucose 1-phosphate => ADP-glucose. ATP + D-Glucose 1-phosphate <=> Diphosphate + ADP-glucose (R00948, EC 2.7.7.27). Catalysed by glucose-1-phosphate adenylyltransferase: glgD (lilo_0631), glgC (lilo_0630).
4) ADP-glucose => Amylose. ADP-glucose + Amylose <=> ADP + Amylose (R02421, EC 2.4.1.21). Catalysed by starch synthase: glgA (lilo_0632).
5) Amylose <=> Starch (R02110, EC 2.4.1.18). Catalysed by 1,4-alpha-glucan branching enzyme: glgB (lilo_0108).

## Further reactions
Starch => D-Glucose 1-phosphate. Starch + Orthophosphate <=> Amylose + D-Glucose 1-phosphate (R02111, EC 2.4.1.1). Catalysed by glycogen phosphorylase: glgP (lilo_0633); 4-alpha-glucanotransferase: malQ (lilo_0629).
D-Glucose => D-Glucose 6-phosphate. ATP + D-Glucose <=> ADP + D-Glucose 6-phosphate (R00299, EC 2.7.1.2). Catalysed by glucokinase: glk (lilo_2014).
beta-D-Glucose 1-phosphate <=> D-Glucose 6-phosphate (R11310, EC 5.4.2.6). Catalysed by beta-phosphoglucomutase: pgmB (lilo_0395).
D-Glucose 6-phosphate <=> D-Fructose 6-phosphate (R00771, EC 5.3.1.9). Catalysed by glucose-6-phosphate isomerase: pgiA (lilo_2140).
alpha,alpha-Trehalose => alpha,alpha'-Trehalose 6-phosphate. alpha,alpha-Trehalose + Protein N(pi)-phospho-L-histidine <=> alpha,alpha'-Trehalose 6-phosphate + Protein histidine (R02780, EC 2.7.1.201). Catalysed by sugar PTS system EIIA component: yedE (lilo_0392).
Cellobiose => 6-Phospho-beta-D-glucosyl-(1,4)-D-glucose. Protein N(pi)-phospho-L-histidine + Cellobiose <=> Protein histidine + 6-Phospho-beta-D-glucosyl-(1,4)-D-glucose (R11172, EC 2.7.1.205). Catalysed by cellobiose PTS system EIIA component: ptcA (lilo_0379); cellobiose PTS system EIIB component: ptcB (lilo_0378); cellobiose PTS system EIIC component: celB (lilo_0138), ptcC (lilo_0253), ptcC (lilo_0381), lilo_0716, yidB (lilo_0755).
6-Phospho-beta-D-glucosyl-(1,4)-D-glucose => D-Glucose 6-phosphate + D-Glucose. 6-Phospho-beta-D-glucosyl-(1,4)-D-glucose + H2O <=> D-Glucose + D-Glucose 6-phosphate (R00839, EC 3.2.1.86). Catalysed by 6-phospho-beta-glucosidase: bglS (lilo_0140), bglA (lilo_0382), yidC (lilo_0756), yrcA (lilo_1650), bglH (lilo_1377), ypcA (lilo_1407).
Starch <=> Dextrin + Maltose (R02112, EC 3.2.1.1, 3.2.1.133). Catalysed by alpha-amylase: amyL (lilo_1189), amyY (lilo_1658); cyclomaltodextrinase / maltogenic alpha-amylase / neopullulanase: dexC (lilo_1661).
Maltose => D-Glucose. Maltose + H2O <=> 2 D-Glucose (R00028, EC 3.2.1.20). Catalysed by alpha-glucosidase: agl (lilo_1657), apu (lilo_0634).
Maltose => D-Glucose + beta-D-Glucose 1-phosphate. Maltose + Orthophosphate <=> D-Glucose + beta-D-Glucose 1-phosphate (R01555, EC 2.4.1.8). Catalysed by maltose phosphorylase: mapA (lilo_1656).
Maltose => Maltose 6'-phosphate. Protein N(pi)-phospho-L-histidine + Maltose <=> Protein histidine + Maltose 6'-phosphate (R04111, EC 2.7.1.208). Catalysed by sugar PTS system EIIA component: yedE.
Maltose => D-Glucose + Amylose. Amylose + n D-Glucose <=> n Maltose (R05196, EC 2.4.1.25). Catalysed by 4-alpha-glucanotransferase: malQ.
Cyclomaltodextrin => Maltodextrin. Cyclomaltodextrin + H2O <=> Maltodextrin (R03122, EC 3.2.1.54). Catalysed by cyclomaltodextrinase / maltogenic alpha-amylase / neopullulanase: dexC.
Maltodextrin => Maltose. Maltodextrin + H2O <=> Maltose (R11262, EC 3.2.1.1, 3.2.1.133). Catalysed by alpha-amylase: amyL, amyY; cyclomaltodextrinase / maltogenic alpha-amylase / neopullulanase: dexC.
Sucrose => D-Glucose + D-Fructose. Sucrose + H2O <=> D-Fructose + D-Glucose (R00801, EC 3.2.1.20, 3.2.1.26). Catalysed by alpha-glucosidase: agl, apu; beta-fructofuranosidase: scrB (lilo_0572).
D-Fructose => D-Fructose 6-phosphate. ATP + D-Fructose <=> ADP + D-Fructose 6-phosphate (R00760, EC 2.7.1.4). Catalysed by fructokinase: scrK (lilo_0574), scrK (lilo_1405).
Sucrose => Sucrose 6-phosphate. Sucrose + Protein N(pi)-phospho-L-histidine <=> Sucrose 6-phosphate + Protein histidine (R00811, EC 2.7.1.211). Catalysed by sucrose PTS system EIIBCA or EIIBC component: yleD (lilo_1033), scrA (lilo_0573).
Sucrose 6-phosphate => D-Fructose + D-Glucose 6-phosphate. Sucrose 6-phosphate + H2O <=> D-Fructose + D-Glucose 6-phosphate (R03921, EC 3.2.1.26). Catalysed by beta-fructofuranosidase: scrB.

## Compounds on the reference map, across all species
UDP-glucose; D-Glucose; D-Fructose 6-phosphate; Sucrose; D-Glucose 6-phosphate; D-Fructose; D-Glucose 1-phosphate; Cellobiose; Maltose; Isomaltose; Starch; Dextran; GDP-glucose; ADP-glucose; CDP-glucose; beta-D-Glucose 1-phosphate; alpha,alpha'-Trehalose 6-phosphate; Amylose; Dextrin; Cellulose; beta-D-Glucoside; 1,3-beta-D-Glucan; Cyclomaltodextrin; alpha,alpha-Trehalose; alpha-D-Glucose 1,6-bisphosphate; Levanbiose; Cellodextrin; Maltodextrin; Sucrose 6'-phosphate; Maltose 6'-phosphate; (2,1-beta-D-Fructosyl)n; 6-Phospho-beta-D-glucosyl-(1,4)-D-glucose; 3-Ketosucrose; Levan; 1-alpha-D-[(1->4)-alpha-D-Glucosyl](n-1)-alpha-D-glucopyranoside; Sucrose 6-phosphate; alpha-Maltose 1-phosphate

The pathway described above: Starch and sucrose metabolism - Lactococcus lactis subsp. lactis IO-1
KEGG pathway lls00500
Class: Metabolism > Carbohydrate metabolism

## Modules complete in this genome
Glycogen biosynthesis, glucose-1P => glycogen/starch (M00854)

## Related pathways
Glycolysis / Gluconeogenesis; Amino sugar and nucleotide sugar metabolism
